Pathway: Bacterial chemotaxis - Campylobacter lari subsp. concheus LMG 11760
KEGG pathway cll02030
Organism: Campylobacter lari subsp. concheus LMG 11760 (Prokaryotes > Bacteria > Campylobacterota > Campylobacter)
Derived from the reference map by orthology, which does not show that the pathway is active here.
Only part of this genome's gene assignments is listed here.
Class: Cellular Processes > Cell motility

## Interactions and regulation (reference wiring, genes placed by orthology)
Key: -> activation, -| inhibition, => induced expression, =| repressed expression, --- binding, -+- dissociation, ..> indirect effect, -/- lost interaction, ... state change.
cheA -> cheY; cheB'; cheV (phosphorylation)
cheY ..> the complex of fliN/fliY + fliM + fliG
the complex of fliN/fliY + fliM + fliG ..> the complex of motA + motB
fliN/fliY -| cheY (dephosphorylation)

## Genes
cheR (CONCH_0696): MCP protein methyltransferase [K00575; EC 2.1.1.80]
fliG (CONCH_1307): flagellar motor switch protein FliG [K02410]
fliM (CONCH_0235): flagellar motor switch protein FliM [K02416]
fliN (CONCH_0166): flagellar motor switch protein FliN [K02417]
fliY (CONCH_0236): flagellar motor switch protein FliN [K02417]
motA (CONCH_1291): chemotaxis protein MotA [K02556]
motB (CONCH_1290): chemotaxis protein MotB [K02557]
cheA (CONCH_1319): chemotaxis sensory histidine kinase [K03407; EC 2.7.13.3]
cheW (CONCH_1318): purine-binding chemotaxis protein CheW [K03408]
cheB' (CONCH_0695): MCP protein-glutamate methylesterase [K03412; EC 3.1.1.61, 3.5.1.44]
cheY (CONCH_1210): two-component system, chemotaxis family, chemotaxis protein CheY [K03413]
cheV (CONCH_1320): two-component system, chemotaxis family, chemotaxis protein CheV [K03415]
